Cardiolipin Biosynthesis CL(a-13:0/i-14:0/18:0/19:0) (PW397018)

Organism: Homo sapiens
Category: Metabolic

Description
Cardiolipin (CL) is an important component of the inner mitochondrial membrane where it constitutes about 20% of the total lipid composition. It is essential for the optimal function of numerous enzymes that are involved in mitochondrial energy metabolism (Wikipedia). Cardiolipin biosynthesis occurs mainly in the mitochondria, but there also exists an alternative synthesis route for CDP-diacylglycerol that takes place in the endoplasmic reticulum. This second route may supplement this pathway. All membrane-localized enzymes are coloured dark green in the image. First, dihydroxyacetone phosphate (or glycerone phosphate) from glycolysis is used by the cytosolic enzyme glycerol-3-phosphate dehydrogenase [NAD(+)] to synthesize sn-glycerol 3-phosphate. Second, the mitochondrial outer membrane enzyme glycerol-3-phosphate acyltransferase esterifies an acyl-group to the sn-1 position of sn-glycerol 3-phosphate to form 1-acyl-sn-glycerol 3-phosphate (lysophosphatidic acid or LPA). Third, the enzyme 1-acyl-sn-glycerol-3-phosphate acyltransferase converts LPA into phosphatidic acid (PA or 1,2-diacyl-sn-glycerol 3-phosphate) by esterifying an acyl-group to the sn-2 position of the glycerol backbone. PA is then transferred to the inner mitochondrial membrane to continue cardiolipin synthesis. Fourth, magnesium-dependent phosphatidate cytidylyltransferase catalyzes the conversion of PA into CDP-diacylglycerol. Fifth, CDP-diacylglycerol--glycerol-3-phosphate 3-phosphatidyltransferase synthesizes phosphatidylglycerophosphate (PGP). Sixth, phosphatidylglycerophosphatase and protein-tyrosine phosphatase dephosphorylates PGP to form phosphatidylglycerol (PG). Last, cardiolipin synthase catalyzes the synthesis of cardiolipin by transferring a phosphatidyl group from a second CDP-diacylglycerol to PG. It requires a divalent metal cation cofactor.

Proteins
Glycerol-3-phosphate dehydrogenase [NAD(+)], cytoplasmic (GPD1, P21695); 1-Acyl-sn-glycerol-3-phosphate acyltransferase epsilon (AGPAT5, Q9NUQ2); Phosphatidate cytidylyltransferase 2 (CDS2, O95674); CDP-diacylglycerol--glycerol-3-phosphate 3-phosphatidyltransferase, mitochondrial (PGS1, Q32NB8); Phosphatidylglycerophosphatase and protein-tyrosine phosphatase 1 (PTPMT1, Q8WUK0); Cardiolipin synthase (CRLS1, Q9UJA2); Glycerol-3-phosphate acyltransferase

Genes in the diagram
GPAM

Metabolites
Anteisotridecanoyl-CoA; CDP-DG(a-13:0/i-14:0); Coenzyme A; Cytidine monophosphate; Cytidine triphosphate; Dihydroxyacetone phosphate; Glycerol 3-phosphate; Hydrogen Ion; Isotetradecanoyl-CoA; LysoPA(a-13:0/0:0); NAD; NADH; PA(a-13:0/i-14:0); PG(16:0/16:0); PGP(a-13:0/i-14:0); Phosphate; Pyrophosphate; Water

Reactions among these elements
1. Dihydroxyacetone phosphate + NADH => Glycerol 3-phosphate + NAD; catalysed by Glycerol-3-phosphate dehydrogenase [NAD(+)], cytoplasmic (GPD1)
2. Anteisotridecanoyl-CoA + Glycerol 3-phosphate => Coenzyme A + LysoPA(a-13:0/0:0); catalysed by Glycerol-3-phosphate acyltransferase (GPAM)
3. LysoPA(a-13:0/0:0) + Isotetradecanoyl-CoA => PA(a-13:0/i-14:0) + Coenzyme A; catalysed by 1-Acyl-sn-glycerol-3-phosphate acyltransferase epsilon (AGPAT5)
4. Cytidine triphosphate + PA(a-13:0/i-14:0) => Pyrophosphate + CDP-DG(a-13:0/i-14:0); catalysed by Phosphatidate cytidylyltransferase 2 (CDS2)
5. CDP-DG(a-13:0/i-14:0) + Glycerol 3-phosphate => PGP(a-13:0/i-14:0) + Cytidine monophosphate; catalysed by CDP-diacylglycerol--glycerol-3-phosphate 3-phosphatidyltransferase, mitochondrial (PGS1)

References
PMID 16678169, PMID 21173190, PMID 22409430, PMID 16460752